benzimidazolyl adenosylcobamide biosynthesis from adenosylcobinamide-GDP in an organism or community that the file does not name
Subsystem of output (mishakula-group/BioEMMA_article), a genome-scale metabolic model of an organism or community that the file does not name. It holds 6 reactions and 3 genes.

reaction | equation | compartment | EC | gene rule | PMID
Nicotinate-nucleotide:dimethylbenzimidazole phospho-D-ribosyltransferase | Nicotinate ribonucleotide + Dimethylbenzimidazole <-> H+ + Niacin + alpha-Ribazole 5'-phosphate | cytosol | 2.4.2.21 | BJKHBEAE_00003 | -
alpha-ribazole 5-phosphate phosphatase | H2O + alpha-Ribazole 5'-phosphate -> Phosphate + alpha-Ribazole | cytosol | 3.1.3.73 | BJKHBEAE_03141 | -
Adenosylcobalamin 5'-phosphate synthase | alpha-Ribazole + Adenosylcobinamide-GDP <-> H+ + GMP + Calomide | cytosol | 2.7.8.26 | BJKHBEAE_00002 | -
Nicotinate-nucleotide 5-hydroxybenzimidazole phosphoribosyltransferase | Nicotinate ribonucleotide + 5-hydroxybenzimidazole -> H+ + Niacin + N1-(5-Phospho-alpha-D-ribosyl)-5-hydroxybenzimidazole | cytosol | 2.4.2.21 | BJKHBEAE_00003 | -
adenosylcobinamide-GDP ribazoletransferase | Adenosylcobinamide-GDP + N1-(5-Phospho-alpha-D-ribosyl)-5-hydroxybenzimidazole -> H+ + GMP + Coalpha-[alpha-(5-hydroxybenzimidazolyl)]-Cobeta-adenosylcobamide 5'-phosphate | cytosol | 2.7.8.26 | BJKHBEAE_00002 | -
adenosylcobalamin/?-ribazole phosphatase | H2O + Coalpha-[alpha-(5-hydroxybenzimidazolyl)]-Cobeta-adenosylcobamide 5'-phosphate -> Phosphate + Coalpha-[alpha-(5-hydroxybenzimidazolyl)]-Cobeta-adenosylcobamide | cytosol | 3.1.3.73 | BJKHBEAE_03141 | -